Chitinophagaceae (asaldivar93/cobra): Reactions with no subsystem (part 4 of 6)
Organism: an organism or community that the file does not name
1223 reactions and 2763 genes.

- 2-C-methyl-D-erythritol 2,4-cyclodiphosphate + PROTON cy + 2 Reduced ferredoxin → 1-hydroxy-2-methyl-2-(E)-butenyl 4-diphosphate + 2 Oxidized ferredoxin + H2O in the cytosol. _RXN0_882_Chae, encoded by AT5G60600.
- 2E-11Z-icosa-2-11-dienoyl-ACPs + NADH + PROTON cy ⇌ 11Z-icos-11-enoyl-ACPs + NAD+ in the cytosol. _RXN_16632_Chae, encoded by G-44014.
- 11Z-3-oxo-icos-11-enoyl-ACPs + NADPH + PROTON cy ⇌ 3R-11Z-3-hydroxy-icos-11-enoyl-ACPs + NADP+ in the cytosol. _RXN_16630_Chae, encoded by G-44013.
- 3R-11Z-3-hydroxy-icos-11-enoyl-ACPs ⇌ 2E-11Z-icosa-2-11-dienoyl-ACPs + H2O in the cytosol. _RXN_16631_Chae, encoded by G-44009.
- Octadecenoyl-[acp] + Malonyl-[acyl-carrier protein] + PROTON cy ⇌ 11Z-3-oxo-icos-11-enoyl-ACPs + Acyl carrier protein + CO2 in the cytosol. _RXN_16629_Chae, encoded by G-44012.
- 7Z-hexadec-7-enoyl-ACPs + Malonyl-[acyl-carrier protein] + PROTON cy ⇌ 9Z-3-oxo-octadec-9-enoyl-ACPs + Acyl carrier protein + CO2 in the cytosol. _RXN_16625_Chae, encoded by G-44012.
- 9Z-3-oxo-octadec-9-enoyl-ACPs + NADPH + PROTON cy ⇌ 3R-9Z-3-hydroxy-octadec-9-enoyl-ACPs + NADP+ in the cytosol. _RXN_16626_Chae, encoded by G-44013.
- 3R-9Z-3-hydroxy-octadec-9-enoyl-ACPs ⇌ 2E-9Z-octadeca-2-9-dienoyl-ACPs + H2O in the cytosol. _RXN_16627_Chae, encoded by G-44009.
- 2E-9Z-octadeca-2-9-dienoyl-ACPs + NADH + PROTON cy ⇌ Octadecenoyl-[acp] + NAD+ in the cytosol. _RXN_16628_Chae, encoded by G-44014.
- 5Z-tetradec-5-enoyl-ACPs + Malonyl-[acyl-carrier protein] + PROTON cy ⇌ 7Z-3-oxo-hexadec-7-enoyl-ACPs + Acyl carrier protein + CO2 in the cytosol. _RXN_16621_Chae, encoded by G-44012.
- 7Z-3-oxo-hexadec-7-enoyl-ACPs + NADPH + PROTON cy ⇌ 3R-7Z-3-hydroxy-hexadec-7-enoyl-ACPs + NADP+ in the cytosol. _RXN_16622_Chae, encoded by G-44013.
- 3R-7Z-3-hydroxy-hexadec-7-enoyl-ACPs ⇌ 2E-7Z-hexadeca-2-7-dienoyl-ACPs + H2O in the cytosol. _RXN_16623_Chae, encoded by G-44009.
- 2E-7Z-hexadeca-2-7-dienoyl-ACPs + NADH + PROTON cy ⇌ 7Z-hexadec-7-enoyl-ACPs + NAD+ in the cytosol. _RXN_16624_Chae, encoded by G-44014.
- 3Z-dodec-3-enoyl-ACPs + Malonyl-[acyl-carrier protein] + PROTON cy ⇌ 5Z-3-oxo-tetradec-5-enoyl-ACPs + Acyl carrier protein + CO2 in the cytosol. _RXN_16615_Chae, encoded by G-44012.
- 5Z-3-oxo-tetradec-5-enoyl-ACPs + NADPH + PROTON cy ⇌ 3R-5Z-3-hydroxy-tetradec-5-enoyl-ACPs + NADP+ in the cytosol. _RXN_16616_Chae, encoded by G-44013.
- 3R-5Z-3-hydroxy-tetradec-5-enoyl-ACPs ⇌ 2E-5Z-tetradeca-2-5-dienoyl-ACPs + H2O in the cytosol. _RXN_16619_Chae, encoded by G-44009.
- 2E-5Z-tetradeca-2-5-dienoyl-ACPs + NADH + PROTON cy ⇌ 5Z-tetradec-5-enoyl-ACPs + NAD+ in the cytosol. _RXN_16620_Chae, encoded by G-44014.
- a trans-keto-C61-meroacyl-[acp] + ATP + H2O ⇌ CPD1G-408 + Diphosphate + Acyl carrier protein in the cytosol. _RXN1G_4143_Chae, encoded by G185E-8097.
- a cis-keto-C60-meroacyl-[acp] + ATP + H2O ⇌ CPD1G-360 + Diphosphate + Acyl carrier protein in the cytosol. _RXN1G_4142_Chae, encoded by G185E-8097.
- a trans-methoxy-C60-meroacyl-[acp] + ATP + H2O ⇌ CPD1G-252 + Diphosphate + Acyl carrier protein in the cytosol. _RXN1G_4141_Chae, encoded by G185E-8097.
- a cis-methoxy-C59-meroacyl-[acp] + ATP + H2O ⇌ CPD1G-204 + Diphosphate + Acyl carrier protein in the cytosol. _RXN1G_4140_Chae, encoded by G185E-8097.
- a C52-alpha-meroacyl-[acp] + ATP + H2O ⇌ CPD1G-124 + Diphosphate + Acyl carrier protein in the cytosol. _RXN1G_3993_Chae, encoded by G185E-8097.
- a cis,cis-delta19-37-C56:2-[acp] + Malonyl-[acyl-carrier protein] + PROTON cy ⇌ a cis,cis-delta21,39-3-oxo-C58:2-[acp] + Acyl carrier protein + CO2 in the cytosol. _RXN1G_582_Chae, encoded by G185E-6462.
- a cis,cis-delta17,35-C54:2-[acp] + Malonyl-[acyl-carrier protein] + PROTON cy ⇌ a cis,cis-delta19,37-3-oxo-C56:2-[acp] + Acyl carrier protein + CO2 in the cytosol. _RXN1G_374_Chae, encoded by G185E-6462.
- a cis,cis-delta13,31-C50:2-[acp] + Malonyl-[acyl-carrier protein] + PROTON cy ⇌ a cis,cis-delta15,33-3-oxo-C52:2-[acp] + Acyl carrier protein + CO2 in the cytosol. _RXN1G_1212_Chae, encoded by G185E-6462.
- a cis,cis-delta11,29-C48:2-[acp] + Malonyl-[acyl-carrier protein] + PROTON cy ⇌ a cis,cis-delta13,31-3-oxo-C50:2-[acp] + Acyl carrier protein + CO2 in the cytosol. _RXN1G_1015_Chae, encoded by G185E-6462.
- a cis,cis-delta9,27-C46:2-[acp] + Malonyl-[acyl-carrier protein] + PROTON cy ⇌ a cis,cis-delta11,29-3-oxo-C48:2-[acp] + Acyl carrier protein + CO2 in the cytosol. _RXN1G_818_Chae, encoded by G185E-6462.
- a cis,cis-delta7,25-C44:2-[acp] + Malonyl-[acyl-carrier protein] + PROTON cy ⇌ a cis,cis-delta9,27-3-oxo-C46:2-[acp] + Acyl carrier protein + CO2 in the cytosol. _RXN1G_557_Chae, encoded by G185E-6462.
- a cis,cis-delta5,23-C42:2-[acp] + Malonyl-[acyl-carrier protein] + PROTON cy ⇌ a cis,cis-delta7,25-3-oxo-C44:2-[acp] + Acyl carrier protein + CO2 in the cytosol. _RXN1G_334_Chae, encoded by G185E-6462.
- a cis,cis-delta3,21-C40:2-[acp] + Malonyl-[acyl-carrier protein] + PROTON cy ⇌ a cis,cis-delta5,23-3-oxo-C42:2-[acp] + Acyl carrier protein + CO2 in the cytosol. _RXN1G_79_Chae, encoded by G185E-6462.
- a cis,cis-delta17,29-C48:2-[acp] + Malonyl-[acyl-carrier protein] + PROTON cy ⇌ a cis,cis-delta19,31-3-oxo-C50:2-[acp] + Acyl carrier protein + CO2 in the cytosol. _RXN1G_883_Chae, encoded by G185E-6462.
- a cis,cis-delta15,27-C46:2-[acp] + Malonyl-[acyl-carrier protein] + PROTON cy ⇌ a cis,cis-delta17,29-3-oxo-C48:2-[acp] + Acyl carrier protein + CO2 in the cytosol. _RXN1G_660_Chae, encoded by G185E-6462.
- a cis,cis-delta13,25-C44:2-[acp] + Malonyl-[acyl-carrier protein] + PROTON cy ⇌ a cis,cis-delta15,27-3-oxo-C46:2-[acp] + Acyl carrier protein + CO2 in the cytosol. _RXN1G_424_Chae, encoded by G185E-6462.
- a cis,cis-delta11,23-C42:2-[acp] + Malonyl-[acyl-carrier protein] + PROTON cy ⇌ a cis,cis-delta13,25-3-oxo-C44:2-[acp] + Acyl carrier protein + CO2 in the cytosol. _RXN1G_32_Chae, encoded by G185E-6462.
- a cis,cis-delta9,21-C40:2-[acp] + Malonyl-[acyl-carrier protein] + PROTON cy ⇌ a cis,cis-delta11,23-3-oxo-C42:2-[acp] + Acyl carrier protein + CO2 in the cytosol. _RXN1G_580_Chae, encoded by G185E-6462.
- a cis,cis-delta7,19-C38:2-[acp] + Malonyl-[acyl-carrier protein] + PROTON cy ⇌ a cis,cis-delta9,21-3-oxo-C40:2-[acp] + Acyl carrier protein + CO2 in the cytosol. _RXN1G_172_Chae, encoded by G185E-6462.
- a cis,cis-delta5,17-C36:2-[acp] + Malonyl-[acyl-carrier protein] + PROTON cy ⇌ a cis,cis-delta7,19-3-oxo-C38:2-[acp] + Acyl carrier protein + CO2 in the cytosol. _RXN1G_89_Chae, encoded by G185E-6462.
- a cis,cis-delta3,15-C34:2-[acp] + Malonyl-[acyl-carrier protein] + PROTON cy ⇌ a cis,cis-delta5,17-3-oxo-C36:2-[acp] + Acyl carrier protein + CO2 in the cytosol. _RXN1G_202_Chae, encoded by G185E-6462.
- a cis-delta19-C38:1-[acp] + Malonyl-[acyl-carrier protein] + PROTON cy ⇌ a cis-delta21-3-oxo-C40:1-[acp] + Acyl carrier protein + CO2 in the cytosol. _RXN1G_132_Chae, encoded by G185E-6461.
- a cis-delta17-C36:1-[acp] + Malonyl-[acyl-carrier protein] + PROTON cy ⇌ a cis-delta19-3-oxo-C38:1-[acp] + Acyl carrier protein + CO2 in the cytosol. _RXN1G_1003_Chae, encoded by G185E-6461.
- a cis-delta15-C34:1-[acp] + Malonyl-[acyl-carrier protein] + PROTON cy ⇌ a cis-delta17-3-oxo-C36:1-[acp] + Acyl carrier protein + CO2 in the cytosol. _RXN1G_840_Chae, encoded by G185E-6461.
- a cis-delta13-C32:1-[acp] + Malonyl-[acyl-carrier protein] + PROTON cy ⇌ a cis-delta15-3-oxo-C34:1-[acp] + Acyl carrier protein + CO2 in the cytosol. _RXN1G_324_Chae, encoded by G185E-6461.
- a cis-delta11-C30:1-[acp] + Malonyl-[acyl-carrier protein] + PROTON cy ⇌ a cis-delta13-3-oxo-C32:1-[acp] + Acyl carrier protein + CO2 in the cytosol. _RXN1G_236_Chae, encoded by G185E-6461.
- a cis-delta9-C28:1-[acp] + Malonyl-[acyl-carrier protein] + PROTON cy ⇌ a cis-delta11-3-oxo-C30:1-[acp] + Acyl carrier protein + CO2 in the cytosol. _RXN1G_138_Chae, encoded by G185E-6461.
- a cis-delta7-C26:1-[acp] + Malonyl-[acyl-carrier protein] + PROTON cy ⇌ a cis-delta9-3-oxo-C28:1-[acp] + Acyl carrier protein + CO2 in the cytosol. _RXN1G_218_Chae, encoded by G185E-6461.
- a cis-delta5-C24:1-[acp] + Malonyl-[acyl-carrier protein] + PROTON cy ⇌ a cis-delta7-3-oxo-C26:1-[acp] + Acyl carrier protein + CO2 in the cytosol. _RXN1G_306_Chae, encoded by G185E-6461.
- Cerotoyl-ACPs + CoA ⇌ 3'-phosphoadenosine 5'-{3-[(3R)-3-hydroxy-2,2-dimethyl-4-oxo-4-{[3-({2-[(hexacosanoyl)sulfanyl]ethyl}amino)-3-oxopropyl]amino}butyl] dihydrogen diphosphate} + Acyl carrier protein in the cytosol. _RXN1G_536_Chae, encoded by G185E-6762.
- Malonyl-CoA + Acyl carrier protein ⇌ CoA + Malonyl-[acyl-carrier protein] in the cytosol. _MALONYL_COA_ACP_TRANSACYL_RXN_Chae, encoded by G-8321 or G185E-6458 or YOR221C or HS02028 or G-58735 or EG11317.
- a cis,cis-delta15,33-C52:2-[acp] + Malonyl-[acyl-carrier protein] + PROTON cy → a cis,cis-delta17,35-3-oxo-C54:2-[acp] + Acyl carrier protein + CO2 in the cytosol. _RXN1G_94_Chae, encoded by G185E-6462.
- Palmitoyl-ACP (n-C16:0ACP) + H2O ⇌ Hexadecanoate (n-C16:0) + Acyl carrier protein + PROTON cy in the cytosol. _RXN_9549_Chae, no gene assigned.
- Decanoyl-ACP (n-C10:0ACP) + Malonyl-[acyl-carrier protein] + PROTON cy ⇌ 3-Oxododecanoyl-[acyl-carrier protein] + CO2 + Acyl carrier protein in the cytosol. _RXN_9531_Chae, encoded by AT5G46290 or G185E-6762 or EG10274.
- 3-Oxododecanoyl-[acyl-carrier protein] + NADPH + PROTON cy ⇌ (R)-3-Hydroxydodecanoyl-[acyl-carrier protein] + NADP+ in the cytosol. _RXN_9532_Chae, encoded by AT1G24360 or G185E-6762 or HS03575 or HS07256.
- (R)-3-Hydroxydodecanoyl-[acyl-carrier protein] ⇌ Trans-Dodec-2-enoyl-[acyl-carrier protein] + H2O in the cytosol. _RXN_9533_Chae, encoded by G185E-6762 or G-44009 or G66-33210 or EG11284.
- Trans-Dodec-2-enoyl-[acyl-carrier protein] ⇌ 3Z-dodec-3-enoyl-ACPs in the cytosol. _RXN_16614_Chae, encoded by G-44009.
- Trans-Dodec-2-enoyl-[acyl-carrier protein] + NADH + PROTON cy ⇌ Dodecanoyl-ACP (n-C12:0ACP) + NAD+ in the cytosol. _RXN_9661_Chae, encoded by G-10792 or G185E-6762 or EG11528.
- Dodecanoyl-ACP (n-C12:0ACP) + Malonyl-[acyl-carrier protein] + PROTON cy ⇌ 3-Oxotetradecanoyl-[acyl-carrier protein] + CO2 + Acyl carrier protein in the cytosol. _RXN_9535_Chae, encoded by AT5G46290 or G185E-6762 or EG10274.
- 3-Oxotetradecanoyl-[acyl-carrier protein] + NADPH + PROTON cy ⇌ (R)-3-Hydroxytetradecanoyl-[acyl-carrier protein] + NADP+ in the cytosol. _RXN_9536_Chae, encoded by AT1G24360 or G185E-6762 or HS03575 or HS07256.
- (R)-3-Hydroxytetradecanoyl-[acyl-carrier protein] ⇌ Trans-Tetradec-2-enoyl-[acyl-carrier protein] + H2O in the cytosol. _RXN_9537_Chae, encoded by G185E-6762 or G66-33210 or EG11284.
- Trans-Tetradec-2-enoyl-[acyl-carrier protein] + NADH + PROTON cy ⇌ Myristoyl-[acyl-carrier protein] + NAD+ in the cytosol. _RXN_9662_Chae, encoded by G-10792 or G185E-6762 or EG11528.
- Myristoyl-[acyl-carrier protein] + Malonyl-[acyl-carrier protein] + PROTON cy ⇌ 3-Oxohexadecanoyl-[acyl-carrier protein] + CO2 + Acyl carrier protein in the cytosol. _RXN_9539_Chae, encoded by AT5G46290 or G185E-6762 or EG10274.
- 3-Oxohexadecanoyl-[acyl-carrier protein] + NADPH + PROTON cy ⇌ R-3-Hydroxypalmitoyl-ACPs + NADP+ in the cytosol. _RXN_9540_Chae, encoded by AT1G24360 or G185E-6762.
- R-3-Hydroxypalmitoyl-ACPs ⇌ H2O + Trans-Hexadec-2-enoyl-[acyl-carrier protein] in the cytosol. _4_2_1_61_RXN_Chae, encoded by G185E-6762 or EG11284.
- Trans-Hexadec-2-enoyl-[acyl-carrier protein] + NADH + PROTON cy ⇌ Palmitoyl-ACP (n-C16:0ACP) + NAD+ in the cytosol. _RXN_9663_Chae, encoded by G-10792 or G185E-6762 or EG11528.
- Butyryl-ACP (n-C4:0ACP) + Malonyl-[acyl-carrier protein] + PROTON cy ⇌ 3-Oxohexanoyl-[acyl-carrier protein] + CO2 + Acyl carrier protein in the cytosol. _RXN_9516_Chae, encoded by AT5G46290 or G185E-6762 or EG10274.
- 3-Oxohexanoyl-[acyl-carrier protein] + NADPH + PROTON cy ⇌ (R)-3-Hydroxyhexanoyl-[acyl-carrier protein] + NADP+ in the cytosol. _RXN_9518_Chae, encoded by AT1G24360 or G185E-6762 or HS03575 or HS07256.
- (R)-3-Hydroxyhexanoyl-[acyl-carrier protein] ⇌ Trans-Hex-2-enoyl-[acyl-carrier protein] + H2O in the cytosol. _RXN_9520_Chae, encoded by G185E-6762 or G66-33210 or EG11284.
- Trans-Hex-2-enoyl-[acyl-carrier protein] + NADH + PROTON cy ⇌ Hexanoyl-ACP (n-C6:0ACP) + NAD+ in the cytosol. _RXN_9658_Chae, encoded by G-10792 or G185E-6762 or EG11528.
- Hexanoyl-ACP (n-C6:0ACP) + Malonyl-[acyl-carrier protein] + PROTON cy ⇌ 3-Oxooctanoyl-[acyl-carrier protein] + CO2 + Acyl carrier protein in the cytosol. _RXN_9523_Chae, encoded by AT5G46290 or G185E-6762 or EG10274.
- 3-Oxooctanoyl-[acyl-carrier protein] + NADPH + PROTON cy ⇌ (R)-3-Hydroxyoctanoyl-[acyl-carrier protein] + NADP+ in the cytosol. _RXN_9524_Chae, encoded by AT1G24360 or G185E-6762 or HS03575 or HS07256.
- (R)-3-Hydroxyoctanoyl-[acyl-carrier protein] ⇌ Trans-Oct-2-enoyl-[acyl-carrier protein] + H2O in the cytosol. _4_2_1_59_RXN_Chae, encoded by G185E-6762 or G66-33210 or EG11284.
- Trans-Oct-2-enoyl-[acyl-carrier protein] + NADH + PROTON cy ⇌ Octanoyl-ACP (n-C8:0ACP) + NAD+ in the cytosol. _RXN_9659_Chae, encoded by G-10792 or G185E-6762 or EG11528.
- Octanoyl-ACP (n-C8:0ACP) + Malonyl-[acyl-carrier protein] + PROTON cy ⇌ 3-Oxodecanoyl-[acyl-carrier protein] + CO2 + Acyl carrier protein in the cytosol. _RXN_9527_Chae, encoded by AT5G46290 or G185E-6762 or EG10274.
- Hexadecanoate (n-C16:0) + CoA + ATP ⇌ Palmitoyl-CoA (n-C16:0CoA) + Diphosphate + AMP in the cytosol. _RXN_9623_Chae, encoded by HS07766 or HS06695.
- Palmitoyl-CoA (n-C16:0CoA) → Acyl-CoA in the cytosol. _ACYL_COA_DEHYDROGENASE_NADP__RXN_Chae, no gene assigned.
- PROTON cy + 1-O-phosphonato-D-glycero-beta-D-manno-heptopyranose + ATP ⇌ ADP-D-glycero-D-manno-heptose + Diphosphate in the cytosol. _RXN0_4342_Chae, encoded by G7590.
- ADP-D-glycero-D-manno-heptose ⇌ ADP-L-glycero-D-manno-heptose in the cytosol. _51320_RXN_Chae, encoded by EG10838.
- D-Glycero-D-manno-heptose 7-phosphate + ATP ⇌ PROTON cy + (5R)-5-[(1R)-1-hydroxy-2-(phosphonooxy)ethyl]-1-O-phosphono-beta-D-lyxopyranose + ADP in the cytosol. _RXN0_4341_Chae, encoded by G7590.
- (5R)-5-[(1R)-1-hydroxy-2-(phosphonooxy)ethyl]-1-O-phosphono-beta-D-lyxopyranose + H2O → 1-O-phosphonato-D-glycero-beta-D-manno-heptopyranose + Phosphate in the cytosol. _RXN0_4361_Chae, encoded by EG11736.
- UTP + 1-(N-acetyl-alpha-D-glucosamine) phosphate + PROTON cy ⇌ UDP-N-acetyl-D-glucosamine + Diphosphate in the cytosol. _NAG1P_URIDYLTRANS_RXN_Chae, encoded by YDL103C or G-10033 or G-14920 or AT2G35020 or G-58749 or EG11198.
- UDP-N-acetyl-D-glucosamine + Phosphoenolpyruvate ⇌ BEGZZYPUNCJHKP-DBYWSUQTSA-K + Phosphate in the cytosol. _UDPNACETYLGLUCOSAMENOLPYRTRANS_RXN_Chae, encoded by G185E-5489 or G-11844 or G-11845 or EG11358.
- UDP-N-acetyl-D-glucosamine ⇌ LFTYTUAZOPRMMI-ZYQOOJPVSA-L in the cytosol. _UDPGLCNACEPIM_RXN_Chae, encoded by BSU35660 or G-44666 or G-44682 or EG11451.
- 2 NAD+ + LFTYTUAZOPRMMI-ZYQOOJPVSA-L + H2O ⇌ 2 NADH + 3 PROTON cy + DZOGQXKQLXAPND-XHUKORKBSA-K in the cytosol. _UDPMANNACADEHYDROG_RXN_Chae, encoded by EG11452.
- Acetyl-CoA + D-Glucosamine 1-phosphate ⇌ 1-(N-acetyl-alpha-D-glucosamine) phosphate + CoA + PROTON cy in the cytosol. _231157_RXN_Chae, encoded by G-58749 or EG11198.
- (2R)-2-{[(1R,2S,3R,4R,5R)-4-(acetylamino)-2-hydroxy-6,8-dioxabicyclo[3.2.1]oct-3-yl]oxy}propanoic acid + ATP + H2O ⇌ PROTON cy + N-acetylmuramate 6-phosphate + ADP in the cytosol. _RXN0_4621_Chae, encoded by G-55107 or G6880.
- N-acetylmuramate 6-phosphate + H2O → N-Acetyl-D-glucosamine 6-phosphate + D-Lactate in the cytosol. _RXN0_4641_Chae, encoded by G7263.
- N-Acetyl-D-glucosamine 6-phosphate + H2O → D-Glucosamine 6-phosphate + Acetate in the cytosol. _NAG6PDEACET_RXN_Chae, encoded by G-9982 or G-14699 or EG10632.
- N-Acetyl-D-mannosamine 6-phosphate ⇌ N-Acetyl-D-glucosamine 6-phosphate in the cytosol. _NANE_RXN_Chae, encoded by G-43727.
- Phenylacetyl-CoA + O2 + NADPH + PROTON cy ⇌ 2-(1,2-epoxy-1,2-dihydrophenyl)acetyl-CoA + NADP+ + H2O in the cytosol. _RXN0_2042_Chae, encoded by G-12258 or G-12259 or G-12260 or G-12261 or G6710 or G6711 or G6709 or G6713.
- 2-(1,2-epoxy-1,2-dihydrophenyl)acetyl-CoA ⇌ 2-oxepin-2(3H)-ylideneacetyl-CoA in the cytosol. _RXN0_6510_Chae, encoded by G-12262.
- a (5Z)-3-oxo-dodec-5-enoyl-[acp] + NADPH + PROTON cy ⇌ a (3R)-hydroxy cis delta5-dodecenoyl-[acp] + NADP+ in the cytosol. _RXN0_2142_Chae, encoded by EG11318.
- a (3R)-hydroxy cis delta5-dodecenoyl-[acp] ⇌ H2O + Trans-D3-cis-D5-dodecenoyl-ACPs in the cytosol. _RXN0_2144_Chae, encoded by EG11284.
- Trans-D3-cis-D5-dodecenoyl-ACPs + NADH + PROTON cy ⇌ NAD+ + Cis-dodec-5-enoyl-[acyl-carrier protein] (n-C12:1) in the cytosol. _RXN0_2145_Chae, encoded by EG11528.
- Nitrite + 8 PROTON cy + 6 Reduced ferredoxin → Ammonia + 6 Oxidized ferredoxin + 2 H2O in the cytosol. _FERREDOXIN__NITRITE_REDUCTASE_RXN_Chae, encoded by SYNPCC7942_1240.
- Nitrate + 2 PROTON cy + 2 Reduced ferredoxin → Nitrite + 2 Oxidized ferredoxin + H2O in the cytosol. _1772_RXN_Chae, encoded by G-10230 or G-10231.
- Trans-D2-hexacos-2-enoyl-ACPs + NADH + PROTON cy ⇌ Cerotoyl-ACPs + NAD+ in the cytosol. _RXN_10062_Chae, encoded by G185E-6762.
- 3-oxo-cerotoyl-ACPs + NADPH + PROTON cy ⇌ R-3-hydroxycerotoyl-ACPs + NADP+ in the cytosol. _RXN_10060_Chae, encoded by G185E-6762.
- R-3-hydroxycerotoyl-ACPs ⇌ Trans-D2-hexacos-2-enoyl-ACPs + H2O in the cytosol. _RXN_10061_Chae, encoded by G185E-6762.
- Lignoceroyl-ACPs + Malonyl-CoA + PROTON cy ⇌ 3-oxo-cerotoyl-ACPs + CoA + CO2 in the cytosol. _RXN_10059_Chae, encoded by G185E-6762.
- ATP + 3'-phosphoadenosine 5'-{3-[(3R)-3-hydroxy-2,2-dimethyl-4-oxo-4-{[3-({2-[(hexacosanoyl)sulfanyl]ethyl}amino)-3-oxopropyl]amino}butyl] dihydrogen diphosphate} + Bicarbonate ⇌ 2-carboxyhexacosanoyl-CoA + ADP + Phosphate + PROTON cy in the cytosol. _RXN1G_4355_Chae, encoded by G185E-8095 or G185E-7554.
- CPD1G-360 + 2-carboxyhexacosanoyl-CoA + PKS13 ⇌ 3-oxo-C86-cis-keto-mycolate-pks13 + CO2 + CoA + AMP in the cytosol. _RXN1G_296_Chae, no gene assigned.
- CPD1G-252 + 2-carboxyhexacosanoyl-CoA + PKS13 ⇌ 3-oxo-C86-trans-methoxy-mycolate-pks13 + CO2 + CoA + AMP in the cytosol. _RXN1G_295_Chae, no gene assigned.
- CPD1G-408 + 2-carboxyhexacosanoyl-CoA + PKS13 ⇌ 3-oxo-C87-trans-keto-mycolate-pks13 + CO2 + CoA + AMP in the cytosol. _RXN1G_297_Chae, no gene assigned.
- CPD1G-204 + 2-carboxyhexacosanoyl-CoA + PKS13 ⇌ 3-oxo-C85-cis-methoxy-mycolate-pks13 + CoA + AMP + CO2 in the cytosol. _RXN1G_98_Chae, no gene assigned.
- CPD1G-124 + 2-carboxyhexacosanoyl-CoA + PKS13 ⇌ 3-oxo-C78-alpha-mycolate-pks13 + AMP + CoA + CO2 in the cytosol. _RXN1G_181_Chae, no gene assigned.
- a trans-delta2-cis,cis-delta21,39-C58:3-[acp] + NADH + PROTON cy ⇌ a cis,cis-delta21,39-C58:2-[acp] + NAD+ in the cytosol. _RXN1G_679_Chae, encoded by G185E-5668.
- a cis,cis-delta21,39-3-oxo-C58:2-[acp] + NADPH + PROTON cy ⇌ a cis,cis-delta-21,39-3-hydroxy-C58:2-[acyl-carrier-protein] + NADP+ in the cytosol. _RXN1G_617_Chae, encoded by G185E-5667.
- a cis,cis-delta-21,39-3-hydroxy-C58:2-[acyl-carrier-protein] ⇌ a trans-delta2-cis,cis-delta21,39-C58:3-[acp] + H2O in the cytosol. _RXN1G_648_Chae, encoded by G185E-4779 or G185E-4778.
- a trans-delta2-cis,cis-delta19,37-C56:3-[acp] + NADH + PROTON cy ⇌ a cis,cis-delta19-37-C56:2-[acp] + NAD+ in the cytosol. _RXN1G_471_Chae, encoded by G185E-5668.
- a cis,cis-delta19,37-3-oxo-C56:2-[acp] + NADPH + PROTON cy ⇌ a cis,cis-delta 19,37-3-hydroxy-C56:2-[acyl-carrier-protein] + NADP+ in the cytosol. _RXN1G_409_Chae, encoded by G185E-5667.
- a cis,cis-delta 19,37-3-hydroxy-C56:2-[acyl-carrier-protein] ⇌ a trans-delta2-cis,cis-delta19,37-C56:3-[acp] + H2O in the cytosol. _RXN1G_440_Chae, encoded by G185E-4779 or G185E-4778.
- a trans-delta2-cis,cis-delta17,35-C54:3-[acp] + NADH + PROTON cy ⇌ a cis,cis-delta17,35-C54:2-[acp] + NAD+ in the cytosol. _RXN1G_276_Chae, encoded by G185E-5668.
- a cis,cis-delta17,35-3-oxo-C54:2-[acp] + NADPH + PROTON cy ⇌ a cis,cis-delta 17,35-3-hydroxy-C54:2-[acyl-carrier-protein] + NADP+ in the cytosol. _RXN1G_184_Chae, encoded by G185E-5667.
- a cis,cis-delta 17,35-3-hydroxy-C54:2-[acyl-carrier-protein] ⇌ a trans-delta2-cis,cis-delta17,35-C54:3-[acp] + H2O in the cytosol. _RXN1G_220_Chae, encoded by G185E-4779 or G185E-4778.
- a trans-delta2-cis,cis-delta15,33-C52:3-[acp] + NADH + PROTON cy ⇌ a cis,cis-delta15,33-C52:2-[acp] + NAD+ in the cytosol. _RXN1G_1325_Chae, encoded by G185E-5668.
- a cis,cis-delta15,33-3-oxo-C52:2-[acp] + NADPH + PROTON cy ⇌ a cis,cis-delta 15,33-3-hydroxy-C52:2-[acyl-carrier-protein] + NADP+ in the cytosol. _RXN1G_1247_Chae, encoded by G185E-5667.
- a cis,cis-delta 15,33-3-hydroxy-C52:2-[acyl-carrier-protein] ⇌ a trans-delta2-cis,cis-delta15,33-C52:3-[acp] + H2O in the cytosol. _RXN1G_1278_Chae, encoded by G185E-4779 or G185E-4778.
- a trans-delta2-cis,cis-delta13,31-C50:3-[acp] + NADH + PROTON cy ⇌ a cis,cis-delta13,31-C50:2-[acp] + NAD+ in the cytosol. _RXN1G_1117_Chae, encoded by G185E-5668.
- a cis,cis-delta13,31-3-oxo-C50:2-[acp] + NADPH + PROTON cy ⇌ a cis,cis-delta 13,31-3-hydroxy C50:2-[acyl-carrier-protein] + NADP+ in the cytosol. _RXN1G_1050_Chae, encoded by G185E-5667.
- a cis,cis-delta 13,31-3-hydroxy C50:2-[acyl-carrier-protein] ⇌ a trans-delta2-cis,cis-delta13,31-C50:3-[acp] + H2O in the cytosol. _RXN1G_1081_Chae, encoded by G185E-4779 or G185E-4778.
- a trans-delta2-cis,cis-delta11,29-C48:3-[acp] + NADH + PROTON cy ⇌ a cis,cis-delta11,29-C48:2-[acp] + NAD+ in the cytosol. _RXN1G_915_Chae, encoded by G185E-5668.
- a cis,cis-delta11,29-3-oxo-C48:2-[acp] + NADPH + PROTON cy ⇌ a cis,cis-delta 11,29-3-hydroxy C48:2-[acyl-carrier-protein] + NADP+ in the cytosol. _RXN1G_853_Chae, encoded by G185E-5667.
- a cis,cis-delta 11,29-3-hydroxy C48:2-[acyl-carrier-protein] ⇌ a trans-delta2-cis,cis-delta11,29-C48:3-[acp] + H2O in the cytosol. _RXN1G_884_Chae, encoded by G185E-4779 or G185E-4778.
- a trans-delta2-cis,cis-delta9,27-C46:3-[acp] + NADH + PROTON cy ⇌ a cis,cis-delta9,27-C46:2-[acp] + NAD+ in the cytosol. _RXN1G_686_Chae, encoded by G185E-5668.
- a cis,cis-delta9,27-3-oxo-C46:2-[acp] + NADPH + PROTON cy ⇌ a cis,cis-delta9,27-3-hydroxyC46:2-[acp] + NADP+ in the cytosol. _RXN1G_613_Chae, encoded by G185E-5667.
- a cis,cis-delta9,27-3-hydroxyC46:2-[acp] ⇌ a trans-delta2-cis,cis-delta9,27-C46:3-[acp] + H2O in the cytosol. _RXN1G_645_Chae, encoded by G185E-4779 or G185E-4778.
- a trans-delta2-cis,cis-delta7,25-C44:3-[acp] + NADH + PROTON cy ⇌ a cis,cis-delta7,25-C44:2-[acp] + NAD+ in the cytosol. _RXN1G_468_Chae, encoded by G185E-5668.
- a cis,cis-delta7,25-3-oxo-C44:2-[acp] + NADPH + PROTON cy ⇌ a cis,cis-delta7,25-3-hydroxyC44:2-[acp] + NADP+ in the cytosol. _RXN1G_384_Chae, encoded by G185E-5667.
- a cis,cis-delta7,25-3-hydroxyC44:2-[acp] ⇌ a trans-delta2-cis,cis-delta7,25-C44:3-[acp] + H2O in the cytosol. _RXN1G_425_Chae, encoded by G185E-4778 or G185E-4777.
- a trans-delta2-cis,cis-delta5,23-C42:3-[acp] + NADH + PROTON cy ⇌ a cis,cis-delta5,23-C42:2-[acp] + NAD+ in the cytosol. _RXN1G_248_Chae, encoded by G185E-5668.
- a cis,cis-delta5,23-3-oxo-C42:2-[acp] + NADPH + PROTON cy ⇌ a cis,cis-delta5,23-3-hydroxyC42:2-[acp] + NADP+ in the cytosol. _RXN1G_182_Chae, encoded by G185E-5667.
- a cis,cis-delta5,23-3-hydroxyC42:2-[acp] ⇌ a trans-delta2-cis,cis-delta5,23-C42:3-[acp] + H2O in the cytosol. _RXN1G_214_Chae, encoded by G185E-4778 or G185E-4777.
- a trans-delta2-cis,cis-delta19,31-C50:3-[acp] + NADH + PROTON cy ⇌ a cis,cis-delta19,31-C50:2-[acp] + NAD+ in the cytosol. _RXN1G_1057_Chae, encoded by G185E-5668.
- a cis,cis-delta19,31-3-oxo-C50:2-[acp] + NADPH + PROTON cy ⇌ a cis,cis-delta19,31-3-hydroxyC50:2-[acp] + NADP+ in the cytosol. _RXN1G_951_Chae, encoded by G185E-5667.
- a cis,cis-delta19,31-3-hydroxyC50:2-[acp] ⇌ a trans-delta2-cis,cis-delta19,31-C50:3-[acp] + H2O in the cytosol. _RXN1G_1004_Chae, encoded by G185E-4779 or G185E-4778.
- a trans-delta2-cis,cis-delta17,29-C48:3-[acp] + NADH + PROTON cy ⇌ a cis,cis-delta17,29-C48:2-[acp] + NAD+ in the cytosol. _RXN1G_820_Chae, encoded by G185E-5668.
- a cis,cis-delta17,29-3-oxo-C48:2-[acp] + NADPH + PROTON cy ⇌ a cis,cis-delta 17,29-3-hydroxy C48:2-[acyl-carrier-protein] + NADP+ in the cytosol. _RXN1G_717_Chae, encoded by G185E-5667.
- a cis,cis-delta 17,29-3-hydroxy C48:2-[acyl-carrier-protein] ⇌ a trans-delta2-cis,cis-delta17,29-C48:3-[acp] + H2O in the cytosol. _RXN1G_760_Chae, encoded by G185E-4779 or G185E-4778.
- a trans-delta2-cis,cis-delta15,27-C46:3-[acp] + NADH + PROTON cy ⇌ a cis,cis-delta15,27-C46:2-[acp] + NAD+ in the cytosol. _RXN1G_607_Chae, encoded by G185E-5668.
- a cis,cis-delta15,27-3-oxo-C46:2-[acp] + NADPH + PROTON cy ⇌ a cis,cis-delta15,27-3-hydroxyC46:2-[acp] + NADP+ in the cytosol. _RXN1G_481_Chae, encoded by G185E-5667.
- a cis,cis-delta15,27-3-hydroxyC46:2-[acp] ⇌ a trans-delta2-cis,cis-delta15,27-C46:3-[acp] + H2O in the cytosol. _RXN1G_554_Chae, encoded by G185E-4779 or G185E-4778.
- a trans-delta2-cis,cis-delta13,25-C44:3-[acp] + NADH + PROTON cy ⇌ a cis,cis-delta13,25-C44:2-[acp] + NAD+ in the cytosol. _RXN1G_337_Chae, encoded by G185E-5668.
- a cis,cis-delta13,25-3-oxo-C44:2-[acp] + NADPH + PROTON cy ⇌ a cis,cis 13,25-3-hydroxy C44:2-[acyl-carrier-protein] + NADP+ in the cytosol. _RXN1G_203_Chae, encoded by G185E-5667.
- a cis,cis 13,25-3-hydroxy C44:2-[acyl-carrier-protein] ⇌ a trans-delta2-cis,cis-delta13,25-C44:3-[acp] + H2O in the cytosol. _RXN1G_294_Chae, encoded by G185E-4778 or G185E-4777.
- a trans-delta2-cis,cis-delta11,23-C42:3-[acp] + NADH + PROTON cy ⇌ a cis,cis-delta11,23-C42:2-[acp] + NAD+ in the cytosol. _RXN1G_196_Chae, encoded by G185E-5668.
- a cis,cis-delta11,23-3-oxo-C42:2-[acp] + NADPH + PROTON cy ⇌ a cis,cis-delta 11,23-3-hydroxy C42:2-[acyl-carrier-protein] + NADP+ in the cytosol. _RXN1G_637_Chae, encoded by G185E-5667.
- a cis,cis-delta 11,23-3-hydroxy C42:2-[acyl-carrier-protein] ⇌ a trans-delta2-cis,cis-delta11,23-C42:3-[acp] + H2O in the cytosol. _RXN1G_127_Chae, encoded by G185E-4778 or G185E-4777.
- a trans-delta2-cis,cis-9,21-C40:3-[acp] + NADH + PROTON cy ⇌ a cis,cis-delta9,21-C40:2-[acp] + NAD+ in the cytosol. _RXN1G_509_Chae, encoded by G185E-5668.
- a cis,cis-delta9,21-3-oxo-C40:2-[acp] + NADPH + PROTON cy ⇌ a cis,cis-delta 9,21-3-hydroxy C40:2-[acyl-carrier-protein] + NADP+ in the cytosol. _RXN1G_252_Chae, encoded by G185E-5667.
- a cis,cis-delta 9,21-3-hydroxy C40:2-[acyl-carrier-protein] ⇌ a trans-delta2-cis,cis-9,21-C40:3-[acp] + H2O in the cytosol. _RXN1G_309_Chae, encoded by G185E-4778 or G185E-4777.
- a trans-delta2-cis-cis-delta7-19-C38:3-[acp] + NADH + PROTON cy ⇌ a cis,cis-delta7,19-C38:2-[acp] + NAD+ in the cytosol. _RXN1G_339_Chae, encoded by G185E-5668.
- a cis,cis-delta7,19-3-oxo-C38:2-[acp] + NADPH + PROTON cy ⇌ a cis,cis-delta7,19-3-hydroxyC38:2-[acp] + NADP+ in the cytosol. _RXN1G_262_Chae, encoded by G185E-5667.
- a cis,cis-delta7,19-3-hydroxyC38:2-[acp] ⇌ a trans-delta2-cis-cis-delta7-19-C38:3-[acp] + H2O in the cytosol. _RXN1G_308_Chae, encoded by G185E-4778 or G185E-4777.
- a trans-delta2-cis,cis-5,17-C36:3-[acp] + NADH + PROTON cy ⇌ a cis,cis-delta5,17-C36:2-[acp] + NAD+ in the cytosol. _RXN1G_193_Chae, encoded by G185E-5668.
- a cis,cis-delta5,17-3-oxo-C36:2-[acp] + NADPH + PROTON cy ⇌ a cis,cis-delta5,17-3-hydroxyC36:2[acp] + NADP+ in the cytosol. _RXN1G_408_Chae, encoded by G185E-5667.
- a cis,cis-delta5,17-3-hydroxyC36:2[acp] ⇌ a trans-delta2-cis,cis-5,17-C36:3-[acp] + H2O in the cytosol. _RXN1G_464_Chae, encoded by G185E-4778 or G185E-4777.
- a cis-delta21-3-oxo-C40:1-[acp] + NADPH + PROTON cy ⇌ a cis-delta21-3-hydroxyC40:1-[acp] + NADP+ in the cytosol. _RXN1G_287_Chae, encoded by G185E-5667.
- a cis-delta21-3-hydroxyC40:1-[acp] ⇌ a trans-delta2-cis-delta21-C40:2-[acp] + H2O in the cytosol. _RXN1G_355_Chae, encoded by G185E-4778 or G185E-4777.
- a trans-delta2-cis-delta21-C40:2-[acp] ⇌ a cis,cis-delta3,21-C40:2-[acp] in the cytosol. _RXN1G_53_Chae, encoded by G185E-5309 or G185E-5308.
- a trans-delta2-cis-delta19-C38:2-[acp] + NADH + PROTON cy ⇌ a cis-delta19-C38:1-[acp] + NAD+ in the cytosol. _RXN1G_1130_Chae, encoded by G185E-5668.
- a cis-delta19-3-oxo-C38:1-[acp] + NADPH + PROTON cy ⇌ a cis-delta19-3-hydroxyC38:1-[acp] + NADP+ in the cytosol. _RXN1G_1053_Chae, encoded by G185E-5667.
- a cis-delta19-3-hydroxyC38:1-[acp] ⇌ a trans-delta2-cis-delta19-C38:2-[acp] + H2O in the cytosol. _RXN1G_1084_Chae, encoded by G185E-4778 or G185E-4777.
- a trans-delta2-cis-delta17-C36:2-[acp] + NADH + PROTON cy → a cis-delta17-C36:1-[acp] + NAD+ in the cytosol. _RXN1G_962_Chae, encoded by G185E-5668.
- a cis-delta17-3-oxo-C36:1-[acp] + NADPH + PROTON cy ⇌ a cis-delta17-3-hydroxyC36:1-[acp] + NADP+ in the cytosol. _RXN1G_881_Chae, encoded by G185E-5667.
- a cis-delta17-3-hydroxyC36:1-[acp] ⇌ a trans-delta2-cis-delta17-C36:2-[acp] + H2O in the cytosol. _RXN1G_912_Chae, encoded by G185E-4778 or G185E-4777.
- a trans-delta2-cis-delta15-C34:2-[acp] + NADH + PROTON cy ⇌ a cis-delta15-C34:1-[acp] + NAD+ in the cytosol. _RXN1G_396_Chae, encoded by G185E-5668.
- a cis-delta15-3-oxo-C34:1-[acp] + NADPH + PROTON cy ⇌ a cis-delta15-3-hydroxyC34:1-[acp] + NADP+ in the cytosol. _RXN1G_358_Chae, encoded by G185E-5667.
- a cis-delta15-3-hydroxyC34:1-[acp] ⇌ a trans-delta2-cis-delta15-C34:2-[acp] + H2O in the cytosol. _RXN1G_377_Chae, encoded by G185E-4778 or G185E-4777.
- a trans-delta2-cis-delta15-C34:2-[acp] ⇌ a cis,cis-delta3,15-C34:2-[acp] in the cytosol. _RXN1G_674_Chae, encoded by G185E-5308 or G185E-5309.
- a trans-delta2-cis-delta13-C32:2-[acp] + NADH + PROTON cy ⇌ a cis-delta13-C32:1-[acp] + NAD+ in the cytosol. _RXN1G_299_Chae, encoded by G185E-5668.
- a cis-delta13-3-oxo-C32:1-[acp] + NADPH + PROTON cy ⇌ a cis-delta13-3-hydroxyC32:1-[acp] + NADP+ in the cytosol. _RXN1G_260_Chae, encoded by G185E-5667.
- a cis-delta13-3-hydroxyC32:1-[acp] ⇌ a trans-delta2-cis-delta13-C32:2-[acp] + H2O in the cytosol. _RXN1G_279_Chae, encoded by G185E-4778 or G185E-4777.
- a trans-delta2-cis-delta11-C30:2-[acp] + NADH + PROTON cy ⇌ a cis-delta11-C30:1-[acp] + NAD+ in the cytosol. _RXN1G_210_Chae, encoded by G185E-5668.
- a cis-delta11-3-oxo-C30:1-[acp] + NADPH + PROTON cy ⇌ a cis-delta11-3-hydroxyC30:1-[acp] + NADP+ in the cytosol. _RXN1G_163_Chae, encoded by G185E-5667.
- a cis-delta11-3-hydroxyC30:1-[acp] ⇌ a trans-delta2-cis-delta11-C30:2-[acp] + H2O in the cytosol. _RXN1G_188_Chae, encoded by G185E-4778 or G185E-4777.
- UDP-N-acetyl-D-glucosamine ⇌ LFTYTUAZOPRMMI-NESSUJCYSA-L in the cytosol. _UDP_N_ACETYLGLUCOSAMINE_4_EPIMERASE_RXN_Chae, encoded by BSU38860 or G-10027 or G-10028 or HS04117 or G-10034 or G-44735 or G185E-7913.
- 2 NAD+ + UDP-N-acetyl-D-glucosamine + H2O ⇌ 2 NADH + 3 PROTON cy + (2S,3S,4R,5R,6R)-5-acetamido-6-({[({[(2R,3S,4R,5R)-5-(2,4-dioxo-3,4-dihydropyrimidin-1(2H)-yl)-3,4-dihydroxytetrahydrofuran-2-yl]methoxy}phosphinato)oxy]phosphinato}oxy)-3,4-dihydroxytetrahydro-2H-pyran-2-carboxylate in the cytosol. _111136_RXN_Chae, encoded by G-15292 or G-17654.
- a trans-delta2-cis-delta9-C28:2-[acp] + NADH + PROTON cy ⇌ a cis-delta9-C28:1-[acp] + NAD+ in the cytosol. _RXN1G_285_Chae, encoded by G185E-5668.
- a cis-delta9-3-oxo-C28:1-[acp] + NADPH + PROTON cy ⇌ a cis-delta9-3-hydroxyC28:1-[acp] + NADP+ in the cytosol. _RXN1G_240_Chae, encoded by G185E-5667.
- a cis-delta9-3-hydroxyC28:1-[acp] ⇌ a trans-delta2-cis-delta9-C28:2-[acp] + H2O in the cytosol. _RXN1G_266_Chae, encoded by G185E-4778 or G185E-4777.
- a trans-delta2-cis-delta7-C26:2-[acp] + NADH + PROTON cy ⇌ a cis-delta7-C26:1-[acp] + NAD+ in the cytosol. _RXN1G_37_Chae, encoded by G185E-5668.
- a cis-delta7-3-oxo-C26:1-[acp] + NADPH + PROTON cy ⇌ a cis-delta7-3-hydroxyC26:1-[acp] + NADP+ in the cytosol. _RXN1G_364_Chae, encoded by G185E-5667.
- a cis-delta7-3-hydroxyC26:1-[acp] ⇌ a trans-delta2-cis-delta7-C26:2-[acp] + H2O in the cytosol. _RXN1G_420_Chae, encoded by G185E-4778 or G185E-4777.
- a trans-delta2-cis-delta5-C24:2-[acp] + NADH + PROTON cy ⇌ a cis-delta5-C24:1-[acp] + NAD+ in the cytosol. _RXN1G_171_Chae, encoded by G185E-5668.
- a cis-delta5-3-oxo-C24:1-[acp] + NADPH + PROTON cy ⇌ a cis-delta5-3-hydroxyC24:1-[acp] + NADP+ in the cytosol. _RXN1G_72_Chae, encoded by G185E-5667.
- a cis-delta5-3-hydroxyC24:1-[acp] ⇌ a trans-delta2-cis-delta5-C24:2-[acp] + H2O in the cytosol. _RXN1G_27_Chae, encoded by G185E-4778 or G185E-4777.
- a trans-tetracos-2-enoyl-[acp] + NADH + PROTON cy ⇌ Lignoceroyl-ACPs + NAD+ in the cytosol. _RXN1G_526_Chae, encoded by G185E-6762.
- 3-oxo-lignoceroyl-ACPs + NADPH + PROTON cy ⇌ R-3-hydroxylignoceroyl-ACPs + NADP+ in the cytosol. _RXN1G_508_Chae, encoded by G185E-6762.
- R-3-hydroxylignoceroyl-ACPs ⇌ a trans-tetracos-2-enoyl-[acp] + H2O in the cytosol. _RXN1G_517_Chae, encoded by G185E-6762.
- Behenoyl-ACPs + Malonyl-CoA + PROTON cy ⇌ 3-oxo-lignoceroyl-ACPs + CO2 + CoA in the cytosol. _RXN1G_499_Chae, encoded by G185E-6762.
- a trans-docos-2-enoyl-[acp] + NADH + PROTON cy ⇌ Behenoyl-ACPs + NAD+ in the cytosol. _RXN1G_488_Chae, encoded by G185E-6762.
- Nicotinate D-ribonucleotide + ATP + PROTON cy ⇌ Deamino-NAD+ + Diphosphate in the cytosol. _NICONUCADENYLYLTRAN_RXN_Chae, encoded by YGR010W or YLR328W or HS10701 or HS08173 or HS08953 or G6350.
- Ammonia + ATP + Deamino-NAD+ → PROTON cy + AMP + Diphosphate + NAD+ in the cytosol. _NAD_SYNTH_NH3_RXN_Chae, encoded by EG10663.
- 2 PROTON cy + 5-Phospho-alpha-D-ribose 1-diphosphate + Quinolinate → CO2 + Nicotinate D-ribonucleotide + Diphosphate in the cytosol. _QUINOPRIBOTRANS_RXN_Chae, encoded by YFR047C or G-9689 or G-9690 or AT2G01350 or HS02508 or EG11546.
- PROTON cy + H2O + 2,5-Diamino-6-(ribosylamino)-4-(3H)-pyrimidinone 5'-phosphate ⇌ 5-Amino-6-(5'-phosphoribosylamino)uracil + Ammonia in the cytosol. _RIBOFLAVINSYNDEAM_RXN_Chae, encoded by AT4G20960 or G-58287 or EG11321.
- 5-Amino-6-(5'-phosphoribosylamino)uracil + NADPH + PROTON cy ⇌ 5-Amino-6-(5'-phosphoribitylamino)uracil + NADP+ in the cytosol. _RIBOFLAVINSYNREDUC_RXN_Chae, encoded by G-15493 or G-58287 or EG11321.
- 5-Amino-6-(5'-phosphoribitylamino)uracil + H2O → 4-(1-D-Ribitylamino)-5-aminouracil + Phosphate in the cytosol. _RIBOPHOSPHAT_RXN_Chae, encoded by BSU04040 or G6442 or EG11202.
- PROTON cy + Glycerol 3-phosphate + CTP ⇌ CDPglycerol + Diphosphate in the cytosol. _27739_RXN_Chae, encoded by BSU35740 or G-44668 or G-44685.
- PROTON cy + 1-(2-Carboxyphenylamino)-1-deoxy-D-ribulose 5-phosphate → C'-(3-Indolyl)-glycerol 3-phosphate + CO2 + H2O in the cytosol. _IGPSYN_RXN_Chae, encoded by G-232 or G-2641 or G-2662 or EG11026.
- (2S)-3,4-dihydro-2H-pyrrole-2-carboxylate + NADH + 2 PROTON cy → L-Proline + NAD+ in the cytosol. _PYRROLINECARBREDUCT_RXN_Chae, encoded by G-319 or G-80522 or HS06848 or YER023W or EG10769.
- TRNA(Pro) + L-Proline + ATP ⇌ L-Prolyl-tRNA(Pro) + Diphosphate + AMP in the cytosol. _PROLINE__TRNA_LIGASE_RXN_Chae, encoded by EG10770.
- L-Proline → (2R)-pyrrolidine-2-carboxylic acid in the cytosol. _PROLINE_RACEMASE_RXN_Chae, encoded by G-9587.
- (2R)-pyrrolidine-2-carboxylic acid + a PrdC protein with thiol/selenol residues ⇌ 5-Aminopentanoate + a PrdC protein with a selenide-sulfide bridge in the cytosol. _12141_RXN_Chae, encoded by G-88 or G-320.
- 0.000475423 L-Alanine + 0.000225199 L-Arginine + 0.000236767 L-Asparagine + 0.000279267 1-deoxy-1-(N6-lysino)-D-fructose + 4.5895e-05 L-Cysteine + 0.000416293 L-Glutamate + 0.000178292 L-Glutamine + 9.11846e-05 L-Histidine + 0.000469657 Glycine + 0.00024788 L-Isoleucine + 0.000364381 L-Leucine + 0.000263043 L-Lysine + 0.000183731 L-Phenylalanine + 0.000206267 L-Proline + 0.000221448 L-Serine + 0.000253423 L-Threonine + 7.34606e-05 L-Tryptophan + 0.000130224 L-Tyrosine + 0.000350543 L-Valine → Amino_Acids in the cytosol. _BM_Amino_Acids_Chae, no gene assigned.
- L-Glutamate 5-semialdehyde ⇌ PROTON cy + H2O + (2S)-3,4-dihydro-2H-pyrrole-2-carboxylate in the cytosol. _SPONTPRO_RXN_Chae, no gene assigned.
- (2R,4S)-2,4-diaminopentanoate + H2O + NAD+ ⇌ (2R)-2-amino-4-oxopentanoate + Ammonia + NADH + PROTON cy in the cytosol. _24_DIAMINOPENTANOATE_DEHYDROGENASE_RXN_Chae, encoded by G-11571.
- CoA + (2R)-2-amino-4-oxopentanoate → Acetyl-CoA + D-Alanine in the cytosol. _AKPTHIOL_RXN_Chae, encoded by G-11572 or G-11573.
- Succinate + Acetyl-CoA → Succinyl-CoA + Acetate in the cytosol. _RXN_8807_Chae, encoded by G-10131 or G-10253 or G-15976 or G-17807.